Naphthalene degradation in Delftia acidovorans SPH 1
Subsystem of AGORA2 Delftia acidovorans SPH 1, a genome-scale metabolic model of Delftia acidovorans SPH 1, version 2.01. It holds 3 reactions and 3 genes.

1. salicylate,NADH:oxygen oxidoreductase (HSNOOX), EC 1.14.13.1
   4-Hydroxymethylsalicylate + 2 proton + Nicotinamide adenine dinucleotide - reduced + O2 => 4-Hydroxymethylcatechol + Carbon dioxide + Water + Nicotinamide adenine dinucleotide  (cytosol)
   Genes: g.1274.peg.469 or g.1274.peg.2512 or g.1274.peg.3711
   MetaNetX MNXR74932

2. salicylate,NADH:oxygen oxidoreductase (MCREAOOX), EC 1.14.13.1
   2 proton + m-Cresotic acid + Nicotinamide adenine dinucleotide - reduced + O2 => 4-Methylcatechol + Carbon dioxide + Water + Nicotinamide adenine dinucleotide  (cytosol)
   Genes: g.1274.peg.3711 or g.1274.peg.469 or g.1274.peg.2512
   MetaNetX MNXR60327

3. salicylate,NADH:oxygen oxidoreductase (SNOOX), EC 1.14.13.1
   3-Methylsalicylate + 2 proton + Nicotinamide adenine dinucleotide - reduced + O2 => 3-Methylcatechol + Carbon dioxide + Water + Nicotinamide adenine dinucleotide  (cytosol)
   Genes: g.1274.peg.469 or g.1274.peg.2512 or g.1274.peg.3711
   MetaNetX MNXR60320